A KEGG organism pathway
Organism: Mycolicibacillus koreensis (Prokaryotes > Bacteria > Actinomycetota > Mycolicibacillus) (part 3 of 3)
The steps and any description are KEGG's general ones. This genome's genes are matched to them by orthology.

Further reactions
* D-Ribulose 5-phosphate <=> D-Xylulose 5-phosphate (R01529, EC 5.1.3.1). Catalysed by ribulose-phosphate 3-epimerase: rpe (MKOR_10620).
* 2-Polyprenyl-6-methoxy-1,4-benzoquinone <=> 2-Polyprenyl-3-methyl-6-methoxy-1,4-benzoquinone. 2-Polyprenyl-6-methoxy-1,4-benzoquinone + S-Adenosyl-L-methionine <=> 2-Polyprenyl-3-methyl-6-methoxy-1,4-benzoquinone + S-Adenosyl-L-homocysteine (R08774). Catalysed by demethylmenaquinone methyltransferase / 2-methoxy-6-polyprenyl-1,4-benzoquinol methylase: menG.
* D-Fructose 6-phosphate <=> D-Fructose 1,6-bisphosphate. ATP + D-Fructose 6-phosphate <=> ADP + D-Fructose 1,6-bisphosphate (R00756, EC 2.7.1.11). Catalysed by ATP-dependent phosphofructokinase / diphosphate-dependent phosphofructokinase: pfkA (MKOR_17880).
* D-Fructose 1,6-bisphosphate <=> Glycerone phosphate + D-Glyceraldehyde 3-phosphate (R01068, EC 4.1.2.13). Catalysed by fructose-bisphosphate aldolase, class II: fba (MKOR_27140).
* D-Glyceraldehyde 3-phosphate <=> Glycerone phosphate (R01015, EC 5.3.1.1). Catalysed by triosephosphate isomerase (TIM): tpiA (MKOR_10460).
* D-Glyceraldehyde 3-phosphate <=> 3-Phospho-D-glyceroyl phosphate. D-Glyceraldehyde 3-phosphate + Orthophosphate + NAD+ <=> 3-Phospho-D-glyceroyl phosphate + NADH + H+ (R01061, EC 1.2.1.12). Catalysed by glyceraldehyde 3-phosphate dehydrogenase (phosphorylating): MKOR_10480.
* D-Glyceraldehyde 3-phosphate + D-Fructose 6-phosphate <=> D-Erythrose 4-phosphate + D-Xylulose 5-phosphate. D-Fructose 6-phosphate + D-Glyceraldehyde 3-phosphate <=> D-Erythrose 4-phosphate + D-Xylulose 5-phosphate (R01067, EC 2.2.1.1). Catalysed by transketolase: tkt (MKOR_10380).
* D-Glyceraldehyde 3-phosphate + Sedoheptulose 7-phosphate <=> D-Xylulose 5-phosphate + D-Ribose 5-phosphate. Sedoheptulose 7-phosphate + D-Glyceraldehyde 3-phosphate <=> D-Ribose 5-phosphate + D-Xylulose 5-phosphate (R01641, EC 2.2.1.1). Catalysed by transketolase: tkt.
* D-Ribose 5-phosphate <=> 5-Phospho-alpha-D-ribose 1-diphosphate. ATP + D-Ribose 5-phosphate <=> AMP + 5-Phospho-alpha-D-ribose 1-diphosphate (R01049, EC 2.7.6.1). Catalysed by ribose-phosphate pyrophosphokinase: prs (MKOR_39750).
* D-Ribose 5-phosphate <=> D-Ribulose 5-phosphate (R01056, EC 5.3.1.6). Catalysed by ribose 5-phosphate isomerase B: rpiB (MKOR_03040).
* D-Glyceraldehyde 3-phosphate + Sedoheptulose 7-phosphate <=> D-Erythrose 4-phosphate + D-Fructose 6-phosphate. Sedoheptulose 7-phosphate + D-Glyceraldehyde 3-phosphate <=> D-Erythrose 4-phosphate + D-Fructose 6-phosphate (R08575, EC 2.2.1.2). Catalysed by transaldolase: tal (MKOR_10390).
* D-Fructose 6-phosphate <=> D-Fructose 1,6-bisphosphate. D-Fructose 1,6-bisphosphate + H2O <=> D-Fructose 6-phosphate + Orthophosphate (R00762, EC 3.1.3.11). Catalysed by fructose-1,6-bisphosphatase II: glpX (MKOR_40380); fructose-bisphosphatase: MKOR_19700.
* D-Fructose 6-phosphate <=> D-Fructose 1,6-bisphosphate. Diphosphate + D-Fructose 6-phosphate <=> Orthophosphate + D-Fructose 1,6-bisphosphate (R00764, EC 2.7.1.90). Catalysed by ATP-dependent phosphofructokinase / diphosphate-dependent phosphofructokinase: pfkA.
* 2-Oxoadipate <=> Glutaryl-CoA. 2-Oxoadipate + CoA + NAD+ <=> Glutaryl-CoA + CO2 + NADH + H+ (R01933, EC 1.2.1.-). Catalysed by dihydrolipoyl dehydrogenase: lpdC.
* Glutaryl-CoA <=> Crotonoyl-CoA. Glutaryl-CoA + Electron-transferring flavoprotein <=> Crotonoyl-CoA + Reduced electron-transferring flavoprotein + CO2 (R02488, EC 1.3.8.6). Catalysed by glutaryl-CoA dehydrogenase: fadE7 (MKOR_26930).
* Indole <=> L-Tryptophan. L-Serine + Indole <=> L-Tryptophan + H2O (R00674, EC 4.2.1.20). Catalysed by tryptophan synthase alpha chain: trpA; tryptophan synthase beta chain: trpB.
* Propanoyl-CoA <=> (S)-Methylmalonyl-CoA. ATP + Propanoyl-CoA + HCO3- <=> ADP + Orthophosphate + (S)-Methylmalonyl-CoA (R01859, EC 6.4.1.3). Catalysed by acetyl-CoA/propionyl-CoA/long-chain acyl-CoA carboxylase, biotin carboxylase, biotin carboxyl carrier protein: MKOR_20630; acetyl-CoA/propionyl-CoA carboxylase carboxyl transferase subunit: accD6; propionyl-CoA/long-chain acyl-CoA carboxylase carboxyl transferase subunit: MKOR_20570; acyl-CoA carboxylase epsilon subunit: MKOR_20580.
* Prephenate <=> 3-(4-Hydroxyphenyl)pyruvate. Prephenate + NAD+ <=> 3-(4-Hydroxyphenyl)pyruvate + CO2 + NADH + H+ (R01728, EC 1.3.1.12). Catalysed by prephenate dehydrogenase: tyrA (MKOR_33680).
* Isocitrate <=> Oxalosuccinate. Isocitrate + NADP+ <=> Oxalosuccinate + NADPH + H+ (R01899, EC 1.1.1.42). Catalysed by isocitrate dehydrogenase: icd (MKOR_21270), icd2 (MKOR_21280).
* Oxalosuccinate <=> 2-Oxoglutarate. Oxalosuccinate <=> 2-Oxoglutarate + CO2 (R00268, EC 1.1.1.42). Catalysed by isocitrate dehydrogenase: icd, icd2.
* (S)-Malate <=> Oxaloacetate. (S)-Malate + Quinone <=> Oxaloacetate + Hydroquinone (R00361, EC 1.1.5.4). Catalysed by malate dehydrogenase (quinone): mqo (MKOR_16310).
* (S)-Malate <=> Fumarate. (S)-Malate <=> Fumarate + H2O (R01082, EC 4.2.1.2). Catalysed by fumarate hydratase, class II: fumC (MKOR_40370).
* D-Glucose 1-phosphate <=> alpha-D-Glucose 6-phosphate (R00959, EC 5.4.2.2). Catalysed by phosphoglucomutase: pgm (MKOR_18500).
* alpha-D-Glucose 6-phosphate <=> beta-D-Glucose 6-phosphate (R02739, EC 5.3.1.9). Catalysed by glucose-6-phosphate isomerase: pgi (MKOR_38910).
* beta-D-Glucose 6-phosphate <=> D-Glucono-1,5-lactone 6-phosphate. beta-D-Glucose 6-phosphate + NADP+ <=> D-Glucono-1,5-lactone 6-phosphate + NADPH + H+ (R02736, EC 1.1.1.363, 1.1.1.49). Catalysed by glucose-6-phosphate 1-dehydrogenase: MKOR_00060, zwf2 (MKOR_10400), MKOR_41100.
* D-Glucono-1,5-lactone 6-phosphate <=> 6-Phospho-D-gluconate. D-Glucono-1,5-lactone 6-phosphate + H2O <=> 6-Phospho-D-gluconate (R02035, EC 3.1.1.31). Catalysed by 6-phosphogluconolactonase: pgl (MKOR_10420).
* 6-Phospho-D-gluconate <=> D-Ribulose 5-phosphate. 6-Phospho-D-gluconate + NADP+ <=> D-Ribulose 5-phosphate + CO2 + NADPH + H+ (R01528, EC 1.1.1.44). Catalysed by 6-phosphogluconate dehydrogenase: MKOR_00050, gnd2 (MKOR_00400), gnd (MKOR_08040), MKOR_41090.
* 6-Phospho-D-gluconate <=> D-Ribulose 5-phosphate. 6-Phospho-D-gluconate + NAD+ <=> D-Ribulose 5-phosphate + CO2 + NADH + H+ (R10221, EC 1.1.1.343). Catalysed by 6-phosphogluconate dehydrogenase: MKOR_00050, gnd2, gnd, MKOR_41090.
* beta-D-Glucose 6-phosphate <=> D-Glucono-1,5-lactone 6-phosphate. beta-D-Glucose 6-phosphate + NAD+ <=> D-Glucono-1,5-lactone 6-phosphate + NADH + H+ (R10907, EC 1.1.1.363). Catalysed by glucose-6-phosphate 1-dehydrogenase: MKOR_00060, zwf2, MKOR_41100.
* alpha-D-Glucose 6-phosphate <=> beta-D-Fructose 6-phosphate (R02740, EC 5.3.1.9). Catalysed by glucose-6-phosphate isomerase: pgi.
* alpha-D-Glucose 6-phosphate <=> D-Fructose 6-phosphate (R13199, EC 5.3.1.9). Catalysed by glucose-6-phosphate isomerase: pgi.
* D-Glucose 1-phosphate <=> D-Glucose 6-phosphate (R08639, EC 5.4.2.2). Catalysed by phosphoglucomutase: pgm.
* D-Glucose 6-phosphate <=> D-Glucose. ATP + D-Glucose <=> ADP + D-Glucose 6-phosphate (R00299, EC 2.7.1.2). Catalysed by glucokinase: MKOR_23010.
* D-Glucose 6-phosphate <=> D-Fructose 6-phosphate (R00771, EC 5.3.1.9). Catalysed by glucose-6-phosphate isomerase: pgi.
* D-Glucose 6-phosphate <=> 1D-myo-Inositol 3-phosphate (R07324, EC 5.5.1.4). Catalysed by myo-inositol-1-phosphate synthase: MKOR_30860.
* 1D-myo-Inositol 3-phosphate <=> myo-Inositol. 1D-myo-Inositol 3-phosphate + H2O <=> myo-Inositol + Orthophosphate (R01187, EC 3.1.3.25). Catalysed by myo-inositol-1(or 4)-monophosphatase: impA (MKOR_09400), suhB (MKOR_15150).
* Starch <=> D-Glucose 1-phosphate. Starch + Orthophosphate <=> Amylose + D-Glucose 1-phosphate (R02111, EC 2.4.1.1). Catalysed by glycogen phosphorylase: glgP (MKOR_08470); 4-alpha-glucanotransferase: malQ (MKOR_02240).
* Starch <=> Maltose + Dextrin. Starch <=> Dextrin + Maltose (R02112, EC 3.2.1.1). Catalysed by maltose alpha-D-glucosyltransferase / alpha-amylase: treS (MKOR_29960).
* Maltodextrin <=> Maltose. Maltodextrin + H2O <=> Maltose (R11262, EC 3.2.1.1). Catalysed by maltose alpha-D-glucosyltransferase / alpha-amylase: treS.
* alpha,alpha-Trehalose <=> D-Glucose. alpha,alpha-Trehalose + H2O <=> 2 D-Glucose (R00010, EC 3.2.1.28). Catalysed by alpha,alpha-trehalase: MKOR_03580.
* L-Homoserine <=> O-Succinyl-L-homoserine. Succinyl-CoA + L-Homoserine <=> CoA + O-Succinyl-L-homoserine (R01777, EC 2.3.1.46). Catalysed by homoserine O-acetyltransferase/O-succinyltransferase: metX (MKOR_21300).
* O-Succinyl-L-homoserine <=> Succinate + L-Cystathionine. O-Succinyl-L-homoserine + L-Cysteine <=> L-Cystathionine + Succinate (R03260, EC 2.5.1.48). Catalysed by cystathionine gamma-synthase: MKOR_17310, metB (MKOR_40190).
* Succinate <=> Succinyl-CoA. ATP + Succinate + CoA <=> ADP + Orthophosphate + Succinyl-CoA (R00405, EC 6.2.1.5). Catalysed by succinyl-CoA synthetase alpha subunit: sucD (MKOR_39000); succinyl-CoA synthetase beta subunit: sucC (MKOR_38990).
* Succinate <=> Fumarate. Quinone + Succinate <=> Hydroquinone + Fumarate (R02164, EC 1.3.5.1). Catalysed by succinate dehydrogenase flavoprotein subunit: MKOR_21120, MKOR_28360; succinate dehydrogenase iron-sulfur subunit: sdhB (MKOR_21130), MKOR_28370; succinate dehydrogenase cytochrome b subunit: MKOR_21100; succinate dehydrogenase membrane anchor subunit: sdhD (MKOR_21110).
* Succinate <=> Succinyl-CoA. Succinyl-CoA + Acetate <=> Acetyl-CoA + Succinate (R10343, EC 2.8.3.18). Catalysed by succinyl-CoA:acetate CoA-transferase: MKOR_20430.
* L-Threonine <=> 2-Oxobutanoate. L-Threonine <=> 2-Oxobutanoate + Ammonia (R00996, EC 4.3.1.19). Catalysed by threonine dehydratase: ilvA.
* beta-Citronellol <=> (R)-(+)-Citronellal. beta-Citronellol + NAD+ <=> (R)-(+)-Citronellal + NADH + H+ (R10125, EC 1.1.1.-). Catalysed by citronellol/citronellal dehydrogenase: MKOR_19850.
* Penicillin <=> Penicilloic acid. Penicillin + H2O <=> Penicilloic acid (R06363, EC 3.5.2.6). Catalysed by beta-lactamase class A: MKOR_26750.
* Fe-coproporphyrin III <=> Coproporphyrin III. Fe-coproporphyrin III + 2 H+ <=> Coproporphyrin III + Fe2+ (R11329, EC 4.99.1.9). Catalysed by protoporphyrin/coproporphyrin ferrochelatase: hemH.
* Aminofructose 6-phosphate <=> Iminoerythrose 4-phosphate. Aminofructose 6-phosphate + D-Ribose 5-phosphate <=> Iminoerythrose 4-phosphate + Sedoheptulose 7-phosphate (R06590, EC 2.2.1.1). Catalysed by transketolase: tkt.
* AMP <=> ADP. ATP + AMP <=> 2 ADP (R00127, EC 2.7.4.3). Catalysed by adenylate kinase: adk (MKOR_22350).
* IMP <=> 1-(5'-Phosphoribosyl)-5-formamido-4-imidazolecarboxamide. IMP + H2O <=> 1-(5'-Phosphoribosyl)-5-formamido-4-imidazolecarboxamide (R01127, EC 3.5.4.10). Catalysed by phosphoribosylaminoimidazolecarboxamide formyltransferase / IMP cyclohydrolase: purH (MKOR_39060).
* IMP <=> Xanthosine 5'-phosphate. IMP + NAD+ + H2O <=> Xanthosine 5'-phosphate + NADH + H+ (R01130, EC 1.1.1.205). Catalysed by IMP dehydrogenase: MKOR_21560, guaB (MKOR_21570).
* Xanthosine 5'-phosphate <=> Xanthine. Xanthosine 5'-phosphate + Diphosphate <=> Xanthine + 5-Phospho-alpha-D-ribose 1-diphosphate (R02142, EC 2.4.2.8). Catalysed by hypoxanthine phosphoribosyltransferase: hpt (MKOR_34940).
* Xanthosine <=> Xanthine. Xanthosine + H2O <=> Xanthine + D-Ribose (R02143, EC 3.2.2.1). Catalysed by purine nucleosidase: MKOR_21510.
* Xanthosine <=> Xanthine. Xanthosine + Orthophosphate <=> Xanthine + alpha-D-Ribose 1-phosphate (R02297, EC 2.4.2.1). Catalysed by purine-nucleoside phosphorylase: punA (MKOR_20990).
* L-Asparagine <=> L-Aspartate. L-Asparagine + H2O <=> L-Aspartate + Ammonia (R00485, EC 3.5.1.1). Catalysed by L-asparaginase: MKOR_09800.
* Sulfate <=> Adenylyl sulfate. ATP + Sulfate <=> Diphosphate + Adenylyl sulfate (R00529, EC 2.7.7.4). Catalysed by bifunctional enzyme CysN/CysC: cysNC (MKOR_01300); sulfate adenylyltransferase subunit 2: cysD (MKOR_01290).
* L-Asparagine <=> L-Aspartate. ATP + L-Aspartate + L-Glutamine + H2O <=> AMP + Diphosphate + L-Asparagine + L-Glutamate (R00578, EC 6.3.5.4). Catalysed by asparagine synthase (glutamine-hydrolysing): asnB (MKOR_05230).
* Ethanol <=> Acetaldehyde. Ethanol + NADP+ <=> Acetaldehyde + NADPH + H+ (R00746, EC 1.1.1.2). Catalysed by alcohol dehydrogenase (NADP+): adhC2 (MKOR_18170).
* Ethanol <=> Acetaldehyde. Ethanol + NAD+ <=> Acetaldehyde + NADH + H+ (R00754, EC 1.1.1.1). Catalysed by S-(hydroxymethyl)glutathione dehydrogenase / alcohol dehydrogenase: MKOR_29110, MKOR_36950; alcohol dehydrogenase, propanol-preferring: adhA (MKOR_07930).
* 5-Phosphoribosylamine <=> 5-Phospho-alpha-D-ribose 1-diphosphate. 5-Phosphoribosylamine + Diphosphate + L-Glutamate <=> L-Glutamine + 5-Phospho-alpha-D-ribose 1-diphosphate + H2O (R01072, EC 2.4.2.14). Catalysed by amidophosphoribosyltransferase: purF (MKOR_37360).
* L-Leucine <=> 4-Methyl-2-oxopentanoate. L-Leucine + 2-Oxoglutarate <=> 4-Methyl-2-oxopentanoate + L-Glutamate (R01090, EC 2.6.1.42). Catalysed by branched-chain amino acid aminotransferase: ilvE.
* Butanoyl-CoA <=> Crotonoyl-CoA. Butanoyl-CoA + FAD <=> FADH2 + Crotonoyl-CoA (R01175, EC 1.3.3.6, 1.3.8.7). Catalysed by acyl-CoA oxidase: MKOR_04140; acyl-CoA dehydrogenase: MKOR_00160, acd_1 (MKOR_04990), MKOR_06200, MKOR_18950, MKOR_19020, acd_2 (MKOR_20330), fadE2 (MKOR_29540), MKOR_33530, MKOR_36530, fadE13 (MKOR_39140), MKOR_40670.
* alpha-D-Glucose <=> beta-D-Glucose (R01602, EC 5.1.3.3). Catalysed by aldose 1-epimerase: MKOR_27320.
* beta-D-Glucose <=> beta-D-Glucose 6-phosphate. ATP + beta-D-Glucose <=> ADP + beta-D-Glucose 6-phosphate (R01600, EC 2.7.1.2). Catalysed by glucokinase: MKOR_23010.
* beta-D-Glucose <=> beta-D-Glucose 6-phosphate. Polyphosphate + beta-D-Glucose <=> Polyphosphate + beta-D-Glucose 6-phosphate (R02187, EC 2.7.1.63). Catalysed by polyphosphate glucokinase: MKOR_15160.
* Apo-[acyl-carrier protein] <=> Acyl-carrier protein. CoA + Apo-[acyl-carrier protein] <=> Adenosine 3',5'-bisphosphate + Acyl-carrier protein (R01625, EC 2.7.8.7). Catalysed by holo-[acyl-carrier protein] synthase: acpS (MKOR_02560); enterobactin synthetase component D / holo-[acyl-carrier protein] synthase: MKOR_16110.
* alpha-D-Glucose <=> alpha-D-Glucose 6-phosphate. ATP + alpha-D-Glucose <=> ADP + alpha-D-Glucose 6-phosphate (R01786, EC 2.7.1.2). Catalysed by glucokinase: MKOR_23010.
* (S)-3-Hydroxybutanoyl-CoA <=> Acetoacetyl-CoA. (S)-3-Hydroxybutanoyl-CoA + NAD+ <=> Acetoacetyl-CoA + NADH + H+ (R01975, EC 1.1.1.35). Catalysed by 3-hydroxyacyl-CoA dehydrogenase / enoyl-CoA hydratase / 3-hydroxybutyryl-CoA epimerase: MKOR_00130, fadB (MKOR_37930).
* alpha-D-Glucose <=> alpha-D-Glucose 6-phosphate. Polyphosphate + alpha-D-Glucose <=> Polyphosphate + alpha-D-Glucose 6-phosphate (R02189, EC 2.7.1.63). Catalysed by polyphosphate glucokinase: MKOR_15160.
* N-Acetylornithine <=> N-Acetyl-L-glutamate 5-semialdehyde. N-Acetylornithine + 2-Oxoglutarate <=> N-Acetyl-L-glutamate 5-semialdehyde + L-Glutamate (R02283, EC 2.6.1.11). Catalysed by acetylornithine/N-succinyldiaminopimelate aminotransferase: argD (MKOR_08830).
* Long-chain acyl-CoA <=> Long-chain alcohol. Long-chain acyl-CoA + 2 NADPH + 2 H+ <=> Long-chain alcohol + 2 NADP+ + CoA (R10104, EC 1.2.1.84). Catalysed by alcohol-forming fatty acyl-CoA reductase: MKOR_21480.
* Long-chain alcohol <=> Wax ester. Long-chain acyl-CoA + Long-chain alcohol <=> CoA + Wax ester (R13459, EC 2.3.1.75). Catalysed by wax synthase / diacylglycerol O-acyltransferase: MKOR_02880, MKOR_04260, MKOR_04920, MKOR_19930, MKOR_20050, MKOR_28760, MKOR_31880, MKOR_33730.
* (S)-3-Hydroxybutanoyl-CoA <=> Crotonoyl-CoA. (S)-3-Hydroxybutanoyl-CoA <=> Crotonoyl-CoA + H2O (R03026, EC 4.2.1.150, 4.2.1.17). Catalysed by enoyl-CoA hydratase: MKOR_10200, echA17 (MKOR_18100), echA8 (MKOR_40110); short-chain-enoyl-CoA hydratase: MKOR_38640; 3-hydroxyacyl-CoA dehydrogenase / enoyl-CoA hydratase / 3-hydroxybutyryl-CoA epimerase: MKOR_00130, fadB.
* (S)-2-Methylbutanoyl-CoA <=> 2-Methylbut-2-enoyl-CoA. (S)-2-Methylbutanoyl-CoA + Acceptor <=> 2-Methylbut-2-enoyl-CoA + Reduced acceptor (R03172, EC 1.3.8.5, 1.3.8.7). Catalysed by acyl-CoA dehydrogenase: MKOR_00160, acd_1, MKOR_06200, MKOR_18950, MKOR_19020, acd_2, fadE2, MKOR_33530, MKOR_36530, fadE13, MKOR_40670; short-chain 2-methylacyl-CoA dehydrogenase: MKOR_02780.
* Links (S)-2-Methylbutanoyl-CoA and CoA. (S)-2-Methylbutanoyl-CoA + Enzyme N6-(dihydrolipoyl)lysine <=> CoA + [Dihydrolipoyllysine-residue (2-methylpropanoyl)transferase] S-(2-methylbutanoyl)dihydrolipoyllysine (R03174, EC 2.3.1.168). Catalysed by 2-oxoisovalerate dehydrogenase E2 component (dihydrolipoyl transacylase): bkdC (MKOR_02810).
* 5-Phosphoribosylamine <=> 5'-Phosphoribosylglycinamide. ATP + 5-Phosphoribosylamine + Glycine <=> ADP + Orthophosphate + 5'-Phosphoribosylglycinamide (R04144, EC 6.3.4.13). Catalysed by phosphoribosylamine---glycine ligase: purD (MKOR_37080).
* 5'-Phosphoribosylglycinamide <=> 5'-Phosphoribosyl-N-formylglycinamide. 10-Formyltetrahydrofolate + 5'-Phosphoribosylglycinamide <=> Tetrahydrofolate + 5'-Phosphoribosyl-N-formylglycinamide (R04325, EC 2.1.2.2). Catalysed by phosphoribosylglycinamide formyltransferase 1: purN (MKOR_39050).
* 5'-Phosphoribosyl-N-formylglycinamide <=> 2-(Formamido)-N1-(5'-phosphoribosyl)acetamidine. ATP + 5'-Phosphoribosyl-N-formylglycinamide + L-Glutamine + H2O <=> ADP + Orthophosphate + 2-(Formamido)-N1-(5'-phosphoribosyl)acetamidine + L-Glutamate (R04463, EC 6.3.5.3). Catalysed by phosphoribosylformylglycinamidine synthase subunit PurS: purS (MKOR_37250); phosphoribosylformylglycinamidine synthase subunit PurQ / glutaminase: purQ; phosphoribosylformylglycinamidine synthase subunit PurL: purL (MKOR_37320).
* 2-(Formamido)-N1-(5'-phosphoribosyl)acetamidine <=> Aminoimidazole ribotide. ATP + 2-(Formamido)-N1-(5'-phosphoribosyl)acetamidine <=> ADP + Orthophosphate + Aminoimidazole ribotide (R04208, EC 6.3.3.1). Catalysed by phosphoribosylformylglycinamidine cyclo-ligase: purM (MKOR_37370).
* Aminoimidazole ribotide <=> 5-Carboxyamino-1-(5-phospho-D-ribosyl)imidazole. ATP + Aminoimidazole ribotide + HCO3- <=> ADP + Orthophosphate + 5-Carboxyamino-1-(5-phospho-D-ribosyl)imidazole (R07404, EC 6.3.4.18). Catalysed by 5-(carboxyamino)imidazole ribonucleotide synthase: purK (MKOR_20520).
* 5-Carboxyamino-1-(5-phospho-D-ribosyl)imidazole <=> 1-(5-Phospho-D-ribosyl)-5-amino-4-imidazolecarboxylate (R07405, EC 5.4.99.18). Catalysed by 5-(carboxyamino)imidazole ribonucleotide mutase: purE (MKOR_20510).
* 1-(5-Phospho-D-ribosyl)-5-amino-4-imidazolecarboxylate <=> 1-(5'-Phosphoribosyl)-5-amino-4-(N-succinocarboxamide)-imidazole. ATP + 1-(5-Phospho-D-ribosyl)-5-amino-4-imidazolecarboxylate + L-Aspartate <=> ADP + Orthophosphate + 1-(5'-Phosphoribosyl)-5-amino-4-(N-succinocarboxamide)-imidazole (R04591, EC 6.3.2.6). Catalysed by phosphoribosylaminoimidazole-succinocarboxamide synthase: purC (MKOR_37170).
* 1-(5'-Phosphoribosyl)-5-amino-4-(N-succinocarboxamide)-imidazole <=> 1-(5'-Phosphoribosyl)-5-amino-4-imidazolecarboxamide. 1-(5'-Phosphoribosyl)-5-amino-4-(N-succinocarboxamide)-imidazole <=> Fumarate + 1-(5'-Phosphoribosyl)-5-amino-4-imidazolecarboxamide (R04559, EC 4.3.2.2). Catalysed by adenylosuccinate lyase: purB (MKOR_37130).
* 1-(5'-Phosphoribosyl)-5-amino-4-imidazolecarboxamide <=> 1-(5'-Phosphoribosyl)-5-formamido-4-imidazolecarboxamide. 10-Formyltetrahydrofolate + 1-(5'-Phosphoribosyl)-5-amino-4-imidazolecarboxamide <=> Tetrahydrofolate + 1-(5'-Phosphoribosyl)-5-formamido-4-imidazolecarboxamide (R04560, EC 2.1.2.3). Catalysed by phosphoribosylaminoimidazolecarboxamide formyltransferase / IMP cyclohydrolase: purH.
* 5'-Phosphoribosylglycinamide <=> 5'-Phosphoribosyl-N-formylglycinamide. Formate + ATP + 5'-Phosphoribosylglycinamide <=> ADP + Orthophosphate + 5'-Phosphoribosyl-N-formylglycinamide (R06974, EC 6.3.1.21). Catalysed by phosphoribosylglycinamide formyltransferase 2: purT (MKOR_27020).
* (2S,3S)-3-Hydroxy-2-methylbutanoyl-CoA <=> 2-Methylacetoacetyl-CoA. (2S,3S)-3-Hydroxy-2-methylbutanoyl-CoA + NAD+ <=> 2-Methylacetoacetyl-CoA + NADH + H+ (R04203, EC 1.1.1.35). Catalysed by 3-hydroxyacyl-CoA dehydrogenase / enoyl-CoA hydratase / 3-hydroxybutyryl-CoA epimerase: MKOR_00130, fadB.
* (2S,3S)-3-Hydroxy-2-methylbutanoyl-CoA <=> 2-Methylbut-2-enoyl-CoA. (2S,3S)-3-Hydroxy-2-methylbutanoyl-CoA <=> 2-Methylbut-2-enoyl-CoA + H2O (R04204, EC 4.2.1.17). Catalysed by enoyl-CoA hydratase: MKOR_10200, echA17, echA8; 3-hydroxyacyl-CoA dehydrogenase / enoyl-CoA hydratase / 3-hydroxybutyryl-CoA epimerase: MKOR_00130, fadB.
* 2-Octaprenyl-6-methoxy-1,4-benzoquinone <=> 2-Octaprenyl-3-methyl-6-methoxy-1,4-benzoquinone. 2-Octaprenyl-6-methoxy-1,4-benzoquinone + S-Adenosyl-L-methionine <=> 2-Octaprenyl-3-methyl-6-methoxy-1,4-benzoquinone + S-Adenosyl-L-homocysteine (R04990). Catalysed by demethylmenaquinone methyltransferase / 2-methoxy-6-polyprenyl-1,4-benzoquinol methylase: menG.
* 1,7-Dimethylxanthine <=> 5-Acetylamino-6-formylamino-3-methyluracil (R07940, EC 2.3.1.5). Catalysed by arylamine N-acetyltransferase: MKOR_28740.
* Very-long-chain acyl-CoA <=> Very-long-chain alpha-carboxyacyl-CoA. ATP + Very-long-chain acyl-CoA + HCO3- <=> ADP + Orthophosphate + Very-long-chain alpha-carboxyacyl-CoA (R13256, EC 6.4.1.-). Catalysed by acetyl-CoA/propionyl-CoA/long-chain acyl-CoA carboxylase, biotin carboxylase, biotin carboxyl carrier protein: MKOR_20630; long-chain acyl-CoA carboxylase carboxyl transferase subunit: MKOR_32950; propionyl-CoA/long-chain acyl-CoA carboxylase carboxyl transferase subunit: MKOR_20570; acyl-CoA carboxylase epsilon subunit: MKOR_20580.
* Bilirubin <=> Biliverdin. Bilirubin + Oxidised coenzyme F420-(gamma-Glu)n <=> Biliverdin + Reduced coenzyme F420-(gamma-Glu)n (R12481, EC 1.3.98.-). Catalysed by F420H(2)-dependent biliverdin reductase: MKOR_06680.
* Links Long-chain (3R)-3-hydroxyacyl-[acyl-carrier protein] and Long-chain trans-2-enoyl-[acyl-carrier protein]. Long-chain (3R)-3-hydroxyacyl-[acyl-carrier protein] <=> Long-chain trans-2-enoyl-[acyl-carrier protein] + H2O (R13260, EC 4.2.1.-). Catalysed by meromycolic acid (3R)-3-hydroxyacyl-[acyl-carrier protein] dehydratase HadA: MKOR_23130; meromycolic acid (3R)-3-hydroxyacyl-[acyl-carrier protein] dehydratase HadB: hadB; meromycolic acid (3R)-3-hydroxyacyl-[acyl-carrier protein] dehydratase HadAB: MKOR_09120.
* Links Very-long-chain (3R)-3-hydroxyacyl-[acyl-carrier protein] and Very-long-chain 3-oxoacyl-[acyl-carrier protein]. Very-long-chain (3R)-3-hydroxyacyl-[acyl-carrier protein] + NADP+ <=> Very-long-chain 3-oxoacyl-[acyl-carrier protein] + NADPH + H+ (R13263, EC 1.1.1.-). Catalysed by meromycolic acid 3-oxoacyl-[acyl-carrier protein] reductase: fabG1.
* Links Very-long-chain (3R)-3-hydroxyacyl-[acyl-carrier protein] and Very-long-chain trans-2-enoyl-[acyl-carrier protein]. Very-long-chain (3R)-3-hydroxyacyl-[acyl-carrier protein] <=> Very-long-chain trans-2-enoyl-[acyl-carrier protein] + H2O (R13264, EC 4.2.1.-). Catalysed by meromycolic acid (3R)-3-hydroxyacyl-[acyl-carrier protein] dehydratase HadA: MKOR_23130; meromycolic acid (3R)-3-hydroxyacyl-[acyl-carrier protein] dehydratase HadB: hadB; meromycolic acid (3R)-3-hydroxyacyl-[acyl-carrier protein] dehydratase HadAB: MKOR_09120.
* Links Very-long-chain acyl-[acyl-carrier protein] and Very-long-chain trans-2-enoyl-[acyl-carrier protein]. Very-long-chain acyl-[acyl-carrier protein] + NAD+ <=> Very-long-chain trans-2-enoyl-[acyl-carrier protein] + NADH + H+ (R13265, EC 1.3.1.118). Catalysed by meromycolic acid enoyl-[acyl-carrier protein] reductase: inhA.
* Meromycolic acid <=> Meromycoloyl-[acp Pks13]. ATP + Meromycolic acid + Acyl-carrier protein <=> AMP + Diphosphate + Meromycoloyl-[acp Pks13] (R13274, EC 6.2.1.-). Catalysed by fatty acyl-AMP ligase FadD32: fadD32 (MKOR_32930).
* Trehalose mycolic-beta-ketoester <=> Trehalose monomycolate. Trehalose monomycolate + NADP+ <=> Trehalose mycolic-beta-ketoester + NADPH + H+ (R13276). Catalysed by mycolic acid reductase: MKOR_02720.
* Trehalose monomycolate <=> Trehalose dimycolate + alpha,alpha-Trehalose. 2 Trehalose monomycolate <=> alpha,alpha-Trehalose + Trehalose dimycolate (R13277, EC 2.3.1.122). Catalysed by diacylglycerol O-acyltransferase / trehalose O-mycolyltransferase / mycolyltransferase Ag85: fbpB, MKOR_23830, fbpC, fbpA.
* Trehalose dimycolate <=> Mycolic acid. Trehalose dimycolate + H2O <=> Mycolic acid + Trehalose monomycolate (R13279). Catalysed by trehalose dimycolate hydrolase: cut3 (MKOR_22130).
* UDP-glucose <=> D-Glucose 1-phosphate. UTP + D-Glucose 1-phosphate <=> Diphosphate + UDP-glucose (R00289, EC 2.7.7.9). Catalysed by UTP--glucose-1-phosphate uridylyltransferase: galU (MKOR_39250).
* UDP-glucose <=> Amylose. UDP-glucose + Amylose <=> UDP + Amylose (R00292, EC 2.4.1.11). Catalysed by glycogen synthase: MKOR_18010.
* D-Fructose <=> D-Fructose 6-phosphate. ATP + D-Fructose <=> ADP + D-Fructose 6-phosphate (R00760, EC 2.7.1.4). Catalysed by fructokinase: MKOR_38760.
* Sucrose <=> D-Fructose. Sucrose + H2O <=> D-Fructose + D-Glucose (R00801, EC 3.2.1.20). Catalysed by alpha-glucosidase: aglA (MKOR_02960).
* UDP-glucose <=> alpha,alpha'-Trehalose 6-phosphate. UDP-glucose + alpha-D-Glucose 6-phosphate <=> UDP + alpha,alpha'-Trehalose 6-phosphate (R02737, EC 2.4.1.15). Catalysed by trehalose 6-phosphate synthase: otsA (MKOR_36290).
* alpha,alpha'-Trehalose 6-phosphate <=> alpha,alpha-Trehalose. alpha,alpha'-Trehalose 6-phosphate + H2O <=> alpha,alpha-Trehalose + Orthophosphate (R02778, EC 3.1.3.12). Catalysed by trehalose 6-phosphate phosphatase: otsB (MKOR_21450).
* (S)-3-Methyl-2-oxopentanoic acid + Enzyme N6-(lipoyl)lysine <=> [Dihydrolipoyllysine-residue (2-methylpropanoyl)transferase] S-(2-methylbutanoyl)dihydrolipoyllysine + CO2 (R04225, EC 1.2.4.4). Catalysed by 2-oxoisovalerate dehydrogenase E1 component subunit alpha: bkdA (MKOR_02790); 2-oxoisovalerate dehydrogenase E1 component subunit beta: MKOR_02800.
* Enzyme N6-(dihydrolipoyl)lysine + NAD+ <=> Enzyme N6-(lipoyl)lysine + NADH + H+ (R07618, EC 1.8.1.4). Catalysed by dihydrolipoyl dehydrogenase: lpdC.
* Long-chain acyl-[acyl-carrier protein] + NAD+ <=> Long-chain trans-2-enoyl-[acyl-carrier protein] + NADH + H+ (R13261, EC 1.3.1.118). Catalysed by meromycolic acid enoyl-[acyl-carrier protein] reductase: inhA.

Other genes on the map
* fabH (MKOR_23540): 3-oxoacyl-[acyl-carrier-protein] synthase 3 [K11608; EC 2.3.1.301]
* MKOR_32940: polyketide synthase [K12437]
* MKOR_30620: putative cytochrome P450 [K21164]

This pathway is Biosynthesis of secondary metabolites - Mycolicibacillus koreensis.
KEGG pathway mkr01110

Modules complete in this genome
* Valine/isoleucine biosynthesis, pyruvate => valine / 2-oxobutanoate => isoleucine (M00019)
* Histidine biosynthesis, PRPP => histidine (M00026)
* Pantothenate biosynthesis, valine/L-aspartate => pantothenate (M00119)
* Threonine biosynthesis, aspartate => homoserine => threonine (M00018)
* Leucine biosynthesis, 2-oxoisovalerate => 2-oxoisocaproate (M00432)
* Siroheme biosynthesis, glutamyl-tRNA => siroheme (M00846)
* dTDP-L-Rha biosynthesis, Glc-1P => dTDP-L-Rha (M00793)
